One subsystem of 47246.0 (lanl/friendlyNets), a genome-scale metabolic model of [Clostridium] viride: 7 reactions and 5 genes.
The model file names no subsystems; reactions are grouped by the subsystem or pathway that their identifiers have in BiGG, VMH, KEGG or MetaCyc, so a group may be only a fragment of its pathway.

reaction | equation | compartment | EC | gene rule | PMID
UDP-N-acetylmuramoyl-L-alanyl-D-glutamyl-L-lysine:alanyl-D-alanine | Ala-Ala + UDP-N-acetylmuramoyl-L-alanyl-gamma-D-glutamyl-L-lysine + ATP => ADP + Phosphate + H+ + UDPMurAc(oyl-L-Ala-D-gamma-Glu-L-Lys-D-Ala-D-Ala) | cytosol | 6.3.2.10 | HIT80607.1 | -
UDPMurAc(oyl-L-Ala-D-gamma-Glu-L-Lys-D-Ala-D-Ala):undecaprenyl-phosphate phospho-N-acetylmuramoyl-pentapeptide-transferase | Undecaprenylphosphate + UDPMurAc(oyl-L-Ala-D-gamma-Glu-L-Lys-D-Ala-D-Ala) <=> MurAc(oyl-L-Ala-D-gamma-Glu-L-Lys-D-Ala-D-Ala)-diphospho- undecaprenol + UMP | cytosol | 2.7.8.13 | HIT80443.1 | -
UDP-N-acetylmuramoyl-L-alanyl-gamma-D-glutamyl-meso-2,6-diaminopimeloyl-D-alanyl-D-alanine:undecaprenyl-phosphate phospho-N-acetylmuramoyl-pentapeptide-transferase | UDP-N-acetylmuramoyl-L-alanyl-D-glutamyl-6-carboxy-L-lysyl-D-alanyl- D-alanine + Undecaprenylphosphate <=> UMP + Undecaprenyl-diphospho-N-acetylmuramoyl-L-alanyl-D-glutamyl-meso-2-6-diaminopimeloyl-D-alanyl-D-alanine | cytosol | 2.7.8.13 | HIT80443.1 | -
UDP-N-acetyl-D-glucosamine:undecaprenyl-diphospho-N-acetylmuramoyl-L-alanyl-gamma-D-glutamyl-meso-2,6-diaminopimeloyl-D-alanyl-D-alanine 4-beta-N-acetylglucosaminlytransferase | UDP-N-acetylglucosamine + Undecaprenyl-diphospho-N-acetylmuramoyl-L-alanyl-D-glutamyl-meso-2-6-diaminopimeloyl-D-alanyl-D-alanine <=> UDP + Undecaprenyl-diphospho-N-acetylmuramoyl--N-acetylglucosamine-L-ala-D-glu-meso-2-6-diaminopimeloyl-D-ala-D-ala | cytosol | 2.4.1.227 | HIT79098.1 | -
UDP-N-acetyl-D-glucosamine:N-acetyl-alpha-D-muramyl(oyl-L-Ala-gamma-D-Glu-L-Lys-D-Ala-D-Ala)-diphosphoundecaprenol 4-beta-N-acetylglucosaminlytransferase | UDP-N-acetylglucosamine + MurAc(oyl-L-Ala-D-gamma-Glu-L-Lys-D-Ala-D-Ala)-diphospho- undecaprenol <=> UDP + Undecaprenyl-diphospho-N-acetylmuramoyl-(N-acetylglucosamine)-L-alanyl-gamma-D-glutamyl-L-lysyl-D-alanyl-D-alanine | cytosol | 2.4.1.227 | HIT79098.1 | -
Undecaprenyl-diphospho-N-acetylmuramoyl-(N-acetylglucosamine)-L-alanyl-gamma-D-glutamyl-L-lysyl-D-alanyl-D-alanine:ammonia ligase (ADP-forming) | Undecaprenyl-diphospho-N-acetylmuramoyl-(N-acetylglucosamine)-L-alanyl-gamma-D-glutamyl-L-lysyl-D-alanyl-D-alanine + ATP + NH3 => Undecaprenyl-diphospho-N-acetylmuramoyl-(N-acetylglucosamine)-L-alanyl-D-isoglutaminyl-L-lysyl-D-alanyl-D-alanine + ADP + Phosphate + H+ | cytosol | 6.3.5.- | HIT79305.1 | -
Undecaprenyl-diphosphate phosphohydrolase | H2O + Bactoprenyl diphosphate => Phosphate + 2 H+ + Undecaprenylphosphate | cytosol | 3.6.1.27 | HIT78989.1 | -

Subsystem: Peptidoglycan biosynthesis